One subsystem of EMBL GEMs Lactobacillus agilis La3, a genome-scale metabolic model of Lactobacillus agilis La3: 4 reactions.
The model file names no subsystems; reactions are grouped by the subsystem or pathway that their identifiers have in BiGG, VMH, KEGG or MetaCyc, so a group may be only a fragment of its pathway.

1. Galactosyltransferase LPS O antigen biosynthesis
   Undecaprenyl phosphate + UDPgalactose → UMP + Undecaprenyl-diphosphate-galactose  (cytosol)

2. Rhamnosyl transferase LPS O antigen biosynthesis
   DTDP-L-rhamnose + Undecaprenyl-diphosphate-galactose → DTDP + H+ + Undecaprenyl-diphosphate-galactose-rhamnose  (cytosol)

3. Mannosyl transferase LPS O antigen biosynthesis
   GDP-D-mannose + Undecaprenyl-diphosphate-galactose-rhamnose → GDP + H+ + Undecaprenyl-diphosphate-galactose-rhamnose-mannose  (cytosol)

4. Abequosyl transferase LPS O antigen biosynthesis
   Undecaprenyl-diphosphate-galactose-rhamnose-mannose + CDP-abequose → CDP + H+ + Undecaprenyl diphosphate galactose-rhamnose-mannose-abequose  (cytosol)

Subsystem: Lipopolysaccharide Biosynthesis / Recycling